NAD/NADP-NADH/NADPH cytosolic interconversion (yeast) in Eggerthella lenta DSM 2243
Subsystem of Generated by homology with MetaCyc database (JunGeng/Microbiota-D3), a genome-scale metabolic model of Eggerthella lenta DSM 2243. It holds 3 reactions and 3 genes.

- acetaldehyde + NADP+ + H2O => acetate + NADPH + 2 H+ in the system. acetaldehyde:NADP+ oxidoreductase;acetaldehyde dehydrogenase (EC 1.2.1.4), encoded by WP_015760809.1.
- NADP+ + D-threo-isocitrate <=> 2-oxoglutarate + CO2 + NADPH in the system. isocitrate dehydrogenase;NADP-dependent isocitrate dehydrogenase;NADP+-dependent isocitrate dehydrogenase (EC 1.1.1.42), encoded by WP_015760570.1.
- ATP + NAD+ => ADP + NADP+ + H+ in the system. NAD kinase;NAD(+) kinase (EC 2.7.1.23), encoded by WP_015760970.1.

Genes: WP_015760809.1, WP_015760570.1, WP_015760970.1